One subsystem of iCTH725 (maranasgroup/iCTH669), a genome-scale metabolic model of an organism or community that the file does not name: 7 reactions and 8 genes.
The model file names no subsystems; reactions are grouped by the subsystem or pathway that their identifiers have in BiGG, VMH, KEGG or MetaCyc, so a group may be only a fragment of its pathway.

1. Perillyl aldehyde:NAD+ oxidoreductase, EC 1.2.1.3
   H2O_c + NAD_c + Perillaldehyde_c <=> 2 H plus c + NADH_c + Perillic acid c  (cytosol)
   Genes: CLO1313_RS14795_CDS_1

2. perillic acid:CoA ligase (ADP-forming), EC 6.2.1.-
   ATP_c + CoA_c + Perillic acid c => ADP_c + Perillyl CoA c + Phosphate_c  (cytosol)
   Genes: CLO1313_RS10635_CDS_1 or CLO1313_RS10090_CDS_1 or CLO1313_RS03505_CDS_1 or CLO1313_RS13085_CDS_1

3. 2-hydroxy-4-isopropenylcyclohexane-1-carboxyl-CoA hydro-lyase, EC 4.2.1.-
   H2O_c + Perillyl CoA c <=> 2-Hydroxy-4-isopropenylcyclohexane-1-carboxyl-CoA  (cytosol)
   Genes: CLO1313_RS15230_CDS_1 or CLO1313_RS01215_CDS_1 or CLO1313_RS14765_CDS_1

4. (3R)-3-isopropenyl-6-oxoheptanoate:CoA ligase (ADP-forming), EC 6.2.1.-
   3R 3 Isopropenyl 6 oxoheptanoate c + ATP_c + CoA_c => cpd08261_c + ADP_c + Phosphate_c  (cytosol)
   Genes: CLO1313_RS10635_CDS_1 or CLO1313_RS10090_CDS_1 or CLO1313_RS03505_CDS_1 or CLO1313_RS13085_CDS_1

5. cis-2-Methyl-5-isopropylhexa-2,5-dienoate-CoA ligase, EC 6.2.1.-
   ATP_c + cis 2 Methyl 5 isopropylhexa 2 5 dienoic acid c + CoA_c => AMP_c + cis 2 Methyl 5 isopropylhexa 2 5 dienoyl CoA c + H plus c + PPi_c  (cytosol)
   Genes: CLO1313_RS10635_CDS_1 or CLO1313_RS10090_CDS_1 or CLO1313_RS03505_CDS_1 or CLO1313_RS13085_CDS_1

6. trans-2-Methyl-5-isopropylhexa-2,5-dienoate-CoA ligase, EC 6.2.1.-
   ATP_c + CoA_c + trans 2 Methyl 5 isopropylhexa 2 5 dienoic acid c => AMP_c + H plus c + PPi_c + trans 2 Methyl 5 isopropylhexa 2 5 dienoyl CoA c  (cytosol)
   Genes: CLO1313_RS10635_CDS_1 or CLO1313_RS10090_CDS_1 or CLO1313_RS03505_CDS_1 or CLO1313_RS13085_CDS_1

7. (3R)-3-isopropenyl-6-oxoheptanoate:CoA ligase (AMP-forming), EC 6.2.1.-
   3R 3 Isopropenyl 6 oxoheptanoate c + ATP_c + CoA_c => cpd08261_c + AMP_c + H plus c + PPi_c  (cytosol)
   Genes: CLO1313_RS10635_CDS_1 or CLO1313_RS10090_CDS_1 or CLO1313_RS03505_CDS_1 or CLO1313_RS13085_CDS_1

Subsystem: Limonene and pinene degradation